Cardiolipin Biosynthesis CL(18:4(6Z,9Z,12Z,15Z)/18:4(6Z,9Z,12Z,15Z)/20:2(11Z,14Z)/16:0) (SMP0220121)

Organism: Homo sapiens
Category: Metabolite Pathway / Metabolic

Reactions among these elements
1. Dihydroxyacetone phosphate + NADH => Glycerol 3-phosphate + NAD; catalyst: Glycerol-3-phosphate dehydrogenase [NAD(+)], cytoplasmic (GPD1)
2. Stearidonoyl-CoA + Glycerol 3-phosphate => Coenzyme A + LysoPA(18:4(6Z,9Z,12Z,15Z)/0:0); catalyst: Glycerol-3-phosphate acyltransferase (GPAM)
3. LysoPA(18:4(6Z,9Z,12Z,15Z)/0:0) + Stearidonoyl-CoA => Coenzyme A + PA(18:4(6Z,9Z,12Z,15Z)/18:4(6Z,9Z,12Z,15Z)); catalyst: 1-Acyl-sn-glycerol-3-phosphate acyltransferase epsilon

Proteins
Glycerol-3-phosphate dehydrogenase [NAD(+)], cytoplasmic (GPD1, P21695); 1-Acyl-sn-glycerol-3-phosphate acyltransferase epsilon (AGPAT5, Q9NUQ2); Phosphatidate cytidylyltransferase 2 (CDS2, O95674); CDP-diacylglycerol--glycerol-3-phosphate 3-phosphatidyltransferase, mitochondrial (PGS1, Q32NB8); Phosphatidylglycerophosphatase and protein-tyrosine phosphatase 1 (PTPMT1, Q8WUK0); Cardiolipin synthase (CRLS1, Q9UJA2); Glycerol-3-phosphate acyltransferase

Genes in the diagram
GPAM

Metabolites
Coenzyme A; Cytidine monophosphate; Cytidine triphosphate; Dihydroxyacetone phosphate; Glycerol 3-phosphate; Hydrogen Ion; LysoPA(18:4(6Z,9Z,12Z,15Z)/0:0); NAD; NADH; PA(18:4(6Z,9Z,12Z,15Z)/18:4(6Z,9Z,12Z,15Z)); PG(16:0/16:0); Phosphate; Pyrophosphate; Stearidonoyl-CoA; Water

Summary
Cardiolipin (CL) is an important component of the inner mitochondrial membrane where it constitutes about 20% of the total lipid composition. It is essential for the optimal function of numerous enzymes that are involved in mitochondrial energy metabolism (Wikipedia). Cardiolipin biosynthesis occurs mainly in the mitochondria, but there also exists an alternative synthesis route for CDP-diacylglycerol that takes place in the endoplasmic reticulum. This second route may supplement this pathway. All membrane-localized enzymes are coloured dark green in the image. First, dihydroxyacetone phosphate (or glycerone phosphate) from glycolysis is used by the cytosolic enzyme glycerol-3-phosphate dehydrogenase [NAD(+)] to synthesize sn-glycerol 3-phosphate. Second, the mitochondrial outer membrane enzyme glycerol-3-phosphate acyltransferase esterifies an acyl-group to the sn-1 position of sn-glycerol 3-phosphate to form 1-acyl-sn-glycerol 3-phosphate (lysophosphatidic acid or LPA). Third, the enzyme 1-acyl-sn-glycerol-3-phosphate acyltransferase converts LPA into phosphatidic acid (PA or 1,2-diacyl-sn-glycerol 3-phosphate) by esterifying an acyl-group to the sn-2 position of the glycerol backbone. PA is then transferred to the inner mitochondrial membrane to continue cardiolipin synthesis. Fourth, magnesium-dependent phosphatidate cytidylyltransferase catalyzes the conversion of PA into CDP-diacylglycerol. Fifth, CDP-diacylglycerol--glycerol-3-phosphate 3-phosphatidyltransferase synthesizes phosphatidylglycerophosphate (PGP). Sixth, phosphatidylglycerophosphatase and protein-tyrosine phosphatase dephosphorylates PGP to form phosphatidylglycerol (PG). Last, cardiolipin synthase catalyzes the synthesis of cardiolipin by transferring a phosphatidyl group from a second CDP-diacylglycerol to PG. It requires a divalent metal cation cofactor.

References
PMID 16678169, PMID 21173190, PMID 22409430, PMID 18238778, PMID 16460752, PMID 24549054, PMID 7772607, PMID 14702039, PMID 17974005